NP_bin_48_pep (JianfengLiu1/Biohydrogen_GEMs_iMeta): Glycerophospholipid metabolism
Organism: an organism or community that the file does not name
4 reactions and 4 genes.
The model file names no subsystems; reactions are grouped by the subsystem or pathway that their identifiers have in BiGG, VMH, KEGG or MetaCyc, so a group may be only a fragment of its pathway.

1. Cardiolipin synthase (n-C16:0) (CLPNS160)
   2 Phosphatidylglycerol (dihexadecanoyl, n-C16:0) ⇌ Cardiolipin (tetrahexadecanoyl, n-C16:0) + Glycerol  (cytosol)
   Genes: NP_bin_48_GM001066

2. CLS
   CDP-1,2-dihexadecanoylglycerol + Phosphatidylglycerol (dihexadecanoyl, n-C16:0) ⇌ Cardiolipin (tetrahexadecanoyl, n-C16:0) + CMP + H+  (cytosol)

3. Glycerol 3 phosphate dehydrogenase  NAD (G3PD1ir), EC 1.1.1.8, 1.1.1.94
   Dihydroxyacetone phosphate + H+ + NADH ⇌ Glycerol 3-phosphate + NAD+  (cytosol)
   Genes: NP_bin_48_GM000825 or NP_bin_48_GM001277

4. Glycerophosphodiester phosphodiesterase (Glycerophosphoglycerol) (GPDDA4), EC 3.1.4.46
   Glycerophosphoglycerol + H2O → Glycerol 3-phosphate + Glycerol + H+  (cytosol)
   Genes: NP_bin_48_GM000540

Genes: NP_bin_48_GM001066, NP_bin_48_GM000825, NP_bin_48_GM001277, NP_bin_48_GM000540